Sulfur cycle - Clostridium beijerinckii NCIMB 14988
KEGG pathway cbei01320
Organism: Clostridium beijerinckii NCIMB 14988 (Prokaryotes > Bacteria > Clostridia > Clostridium)
The steps and any description are KEGG's general ones. This genome's genes are matched to them by orthology.
Class: Pathway map

## Reactions
* Sulfate => Adenylyl sulfate. ATP + Sulfate <=> Diphosphate + Adenylyl sulfate (R00529, EC 2.7.7.4). Catalysed by sulfate adenylyltransferase subunit 2: LF65_04696.
* Adenylyl sulfate => Sulfite. AMP + Sulfite + FAD <=> Adenylyl sulfate + FADH2 (R08553, EC 1.8.99.2). Catalysed by adenylylsulfate reductase, subunit A: LF65_04698; adenylylsulfate reductase, subunit B: LF65_04697.
* Hydrogen sulfide => L-Cysteine. O-Acetyl-L-serine + Hydrogen sulfide <=> L-Cysteine + Acetate (R00897, EC 2.5.1.47). Catalysed by cysteine synthase: LF65_00648, LF65_00701, LF65_04880.

## Other genes on the map
* LF65_03351: Crp/Fnr family transcriptional regulator [K16937; EC 1.8.5.2]

## Modules complete in this genome
* Cysteine biosynthesis, serine => cysteine (M00021)
